AGORA2 Escherichia coli 99 0816: Tryptophan metabolism
Organism: Escherichia coli 99 0816
18 reactions and 27 genes.

1. 5-Hydroxy-L-Tryptophan Decarboxy-Lyase (5HLTDL), EC 4.1.1.28
   5-hydroxy-L-tryptophan + H+ -> CO2 + Serotonin  (cytosol)
   Genes: BC70_RS05805 or WP_001005582.1

2. 5-Hydroxykynurenamine Decarboxy-Lyase (5HXKYNDCL), EC 4.1.1.28
   5-hydroxykynurenine + H+ -> 5-Hydroxykynurenamine + CO2  (cytosol)
   Genes: WP_001005582.1 or BC70_RS05805

3. Acetyl Coenzyme A C-Acetyltransferase (ACACT1r), EC 2.3.1.9
   2 Acetyl-CoA <-> Acetoacetyl-CoA + CoA  (cytosol)
   Genes: (WP_000438736.1 or BC70_RS10175 or WP_000531969.1 or BC70_RS02925) or (BC70_RS02925 or BC70_RS10175 or WP_000656027.1 or BC70_RS07675)

4. anthranilate synthase (ANS), EC 4.1.3.27
   chorismate + L-glutamine -> anthranilate + L-glutamate + H+ + Pyruvate  (cytosol)
   Genes: 1005430.3.1667_2_5.peg or 1005430.3.1668_1.peg

5. anthranilate phosphoribosyltransferase (ANPRT), EC 2.4.2.18
   anthranilate + 5-Phospho-alpha-D-ribose 1-diphosphate -> Diphosphate + N-(5-Phospho-D-ribosyl)anthranilate  (cytosol)
   Genes: 1005430.3.1667_2_5.peg

6. phosphoribosylanthranilate isomerase (PRAI), EC 5.3.1.24
   N-(5-Phospho-D-ribosyl)anthranilate <-> 1-(2-Carboxyphenylamino)-1-deoxy-D-ribulose 5-phosphate  (cytosol)
   Genes: 1005430.3.1666_9_6.peg

7. indole-3-glycerol-phosphate synthase (IGPS), EC 4.1.1.48
   1-(2-Carboxyphenylamino)-1-deoxy-D-ribulose 5-phosphate + H+ -> C-(3-Indolyl)-glycerol 3-phosphate + CO2 + H2O  (cytosol)
   Genes: 1005430.3.1666_9_6.peg

8. tryptophan synthase (indoleglycerol phosphate) (TRPS1), EC 4.2.1.20
   C-(3-Indolyl)-glycerol 3-phosphate + L-serine -> Glyceraldehyde 3-phosphate + H2O + L-tryptophan  (cytosol)
   Genes: 1005430.3.1664_10.peg or 1005430.3.1665_11.peg

9. (1S,2R)-1-C-(indol-3-yl)glycerol 3-phosphate (TRPS3r), EC 4.2.1.20
   C-(3-Indolyl)-glycerol 3-phosphate <-> Glyceraldehyde 3-phosphate + Indole  (cytosol)
   Genes: (BC70_RS16165 and BC70_RS16170) or BC70_RS21615

10. tryptophan synthase (indole) (TRPS2), EC 4.2.1.122, 4.2.1.20
   Indole + L-serine -> H2O + L-tryptophan  (cytosol)
   Genes: (BC70_RS16170 and BC70_RS16165) or BC70_RS21615

11. L-Tryptophan Decarboxy-Lyase (LTDCL), EC 4.1.1.28
   H+ + L-tryptophan -> CO2 + Tryptamine  (cytosol)
   Genes: BC70_RS05805 or WP_001005582.1

12. Tryptophan 2-monooxygenase (L_TRPCOO), EC 1.13.12.3
   O2 + L-tryptophan -> CO2 + H2O + Indole-3-acetamide  (cytosol)

13. Tryptophanase (L-tryptophan) irreversible (TRPAS2i)
   H2O + L-tryptophan -> Indole + Ammonium + Pyruvate  (cytosol)

14. anthranilate synthase 2 (ANS2), EC 4.1.3.27
   chorismate + Ammonium -> anthranilate + H2O + H+ + Pyruvate  (cytosol)
   Genes: (BC70_RS16150 and BC70_RS16155) or (WP_000052201.1 or BC70_RS21800)

15. 5-(2-Formylethyl)-4,6-dihydroxypicolinate: NADP+ Oxidoreductase (FEDHPNTOR)
   5-(beta-Formylethyl)-4,6-dihydroxypicolinate + H2O + NADP+ <-> 5-(beta-Carboxyethyl)-4,6-dihydroxypicolinate + 2 H+ + NADPH  (cytosol)
   Genes: WP_000799956.1 or BC70_RS05235

16. 5-(2-Formylethyl)-4,6-dihydroxypicolinate: NAD+ Oxidoreductase (FEDHPOR)
   5-(beta-Formylethyl)-4,6-dihydroxypicolinate + H2O + NAD+ <-> 5-(beta-Carboxyethyl)-4,6-dihydroxypicolinate + 2 H+ + NADH  (cytosol)
   Genes: BC70_RS05235 or WP_000799956.1

17. Catalase (HMR_4227), EC 1.11.1.6
   2 3-hydroxyanthranilate + 4 O2 -> Cinnavalininate + 2 Hydrogen peroxide + 4 H+ + 2 superoxide  (cytosol)
   Genes: BC70_RS00095 or WP_000488340.1 or BC70_RS05740 or BC70_RS14100

18. Picolinic Acid Decarboxylase (PCLAD), EC 4.1.1.45
   cis,cis-2-amino-3-(3-oxoprop-1-enyl)but-2-enedioate + H+ -> 2-aminomuconate 6-semialdehyde(1-) + CO2  (cytosol)
   Genes: WP_001301499.1